Model Exported from COBRA Toolbox (emilpaulitz/PCM): MetaCyc:methylerythritol phosphate pathway II
Organism: Arabidopsis thaliana
9 reactions and 23 genes.

1. 1-deoxy-D-xylulose-5-phosphate_isomeroreductase, EC 1.1.1.267
   NADP+ + 2-C-Methyl-D-erythritol_4-phosphate <=> NADPH + H+, proton + 1-Deoxy-D-xylulose_5-phosphate  (chloroplast)
   Genes: LOC107779016 or LOC107818871 or lcl_NW_015820533.1_prot_XP_016500416.1_14244 or lcl_NW_015904717.1_prot_XP_016454842.1_48827

2. isopentenyl-diphosphate:ferredoxin oxidoreductase, EC 1.17.7.4
   2 H+, proton + 2 Reduced ferredoxin + [PR0101] 1-Hydroxy-2-methyl-2-butenyl_4-diphosphate => H2O, water + [PR0101] Isopentenyl_diphosphate + 2 Oxidized ferredoxin  (chloroplast)
   Genes: LOC107765472

3. isopentenyl-diphosphate Delta3-Delta2-isomerase, EC 5.3.3.2
   [PR0101] Isopentenyl_diphosphate <=> Dimethylallyl_diphosphate  (chloroplast)
   Genes: lcl_NW_015829263.1_prot_XP_016503659.1_17188 or lcl_NW_015829263.1_prot_XP_016503662.1_17190 or lcl_NW_015852085.1_prot_XP_016511696.1_24411 or lcl_NW_015946413.1_prot_XP_016488563.1_79186 or lcl_NW_015946604.1_prot_XP_016488646.1_79262

4. dimethylallyl diphosphate:ferredoxin oxidoreductase, EC 1.17.7.4
   2 H+, proton + 2 Reduced ferredoxin + [PR0101] 1-Hydroxy-2-methyl-2-butenyl_4-diphosphate => H2O, water + 2 Oxidized ferredoxin + Dimethylallyl_diphosphate  (chloroplast)
   Genes: LOC107765472

5. 1-deoxy-D-xylulose-5-phosphate_synthase, EC 2.2.1.7
   Pyruvate + H+, proton + Glyceraldehyde 3-phosphate => CO2, carbon dioxide + 1-Deoxy-D-xylulose_5-phosphate  (chloroplast)
   Genes: lcl_NW_015820264.1_prot_XP_016500332.1_14169 or lcl_NW_015918261.1_prot_XP_016467753.1_60467

6. 2-C-methyl-D-erythritol 4-phosphate cytidylyltransferase, EC 2.7.7.60
   Cytidine triphosphate + H+, proton + 2-C-Methyl-D-erythritol_4-phosphate <=> Diphosphate, Pyrophosphate + 4-Cytidine_5-diphospho-2-C-methyl-D-erythritol  (chloroplast)
   Genes: LOC107768615 or LOC107791921 or lcl_NW_015888619.1_prot_XP_016443222.1_38400

7. CDP-ME_kinase, EC 2.7.1.148
   Adenosine 5-triphosphate + 4-Cytidine_5-diphospho-2-C-methyl-D-erythritol => Adenosine 5-diphosphate + H+, proton + 2-Phospho-4-cytidine_5-diphospho-2-C-methyl-D-erythritol  (chloroplast)
   Genes: LOC107788194 or LOC107822567

8. (E)-4-hydroxy-3-methylbut-2-enyl-diphosphate synthase, EC 1.17.7.1
   H+, proton + 2 Reduced ferredoxin + 2-C-Methyl-D-erythritol 2 4-cyclodiphosphate => H2O, water + 2 Oxidized ferredoxin + [PR0101] 1-Hydroxy-2-methyl-2-butenyl_4-diphosphate  (chloroplast)
   Genes: lcl_NW_015926658.1_prot_XP_016474629.1_66639 or lcl_NW_015926658.1_prot_XP_016474630.1_66640

9. 2-Phospho-4-(cytidine 5'-diphospho)-2-C-methyl-D-erythritol CMP-lyase (cyclizing), EC 4.6.1.12
   2-Phospho-4-cytidine_5-diphospho-2-C-methyl-D-erythritol => Cytidine 5-monophosphate + 2-C-Methyl-D-erythritol 2 4-cyclodiphosphate  (chloroplast)
   Genes: LOC107774746 or LOC107829217 or lcl_NW_015853218.1_prot_XP_016512172.1_24840 or lcl_NW_015899847.1_prot_XP_016449871.1_44376